Metabolite Repair in an organism or community that the file does not name
Subsystem of NL_bin_36_pep (JianfengLiu1/Biohydrogen_GEMs_iMeta), a genome-scale metabolic model of an organism or community that the file does not name. It holds 8 reactions and 1 gene.
The model file names no subsystems; reactions are grouped by the subsystem or pathway that their identifiers have in BiGG, VMH, KEGG or MetaCyc, so a group may be only a fragment of its pathway.

1. NADH hydratase
   H2O + NADH -> (R)-NADHX  (cytosol)
   Genes: NL_bin_36_GM000532 (can also be spontaneous)

2. NADHX epimerase
   Adenosine 5'-(3-{5-[(2S)-5-carbamoyl-2-hydroxy-3,4-dihydropyridin-1-yl]-5-deoxy-?-D-ribofuranosyl} dihydrogen diphosphate) <-> (R)-NADHX  (cytosol)

3. NADH hydratase
   H2O + NADH -> Adenosine 5'-(3-{5-[(2S)-5-carbamoyl-2-hydroxy-3,4-dihydropyridin-1-yl]-5-deoxy-?-D-ribofuranosyl} dihydrogen diphosphate)  (cytosol)
   Genes: NL_bin_36_GM000532 (can also be spontaneous)

4. NADHX dehydratase
   ADP + Adenosine 5'-(3-{5-[(2S)-5-carbamoyl-2-hydroxy-3,4-dihydropyridin-1-yl]-5-deoxy-?-D-ribofuranosyl} dihydrogen diphosphate) -> AMP + H+ + NADH + Phosphate  (cytosol)

5. NADPH hydratase
   H2O + NADPH -> (R)-NADPHX  (cytosol)
   Genes: NL_bin_36_GM000532 (can also be spontaneous)

6. NADPHX epimerase
   (R)-NADPHX <-> (S)-NADPHX  (cytosol)

7. NADPHX dehydratase
   ADP + (S)-NADPHX -> AMP + H+ + NADPH + Phosphate  (cytosol)

8. NADPH hydratase
   H2O + NADPH -> (S)-NADPHX  (cytosol)
   Genes: NL_bin_36_GM000532 (can also be spontaneous)